Pathway: Phenylalanine, tyrosine and tryptophan biosynthesis - Leifsonia xyli subsp. cynodontis DSM 46306
KEGG pathway lxy00400
Organism: Leifsonia xyli subsp. cynodontis DSM 46306 (Prokaryotes > Bacteria > Actinomycetota > Leifsonia)
The steps and any description are KEGG's general ones. This genome's genes are matched to them by orthology.
Class: Metabolism > Amino acid metabolism

Shikimate pathway, phosphoenolpyruvate + erythrose-4P => chorismate (module M00022, partly present):
Step 1: Phosphoenolpyruvate + D-Erythrose 4-phosphate => 2-Dehydro-3-deoxy-D-arabino-heptonate 7-phosphate. Phosphoenolpyruvate + D-Erythrose 4-phosphate + H2O <=> 2-Dehydro-3-deoxy-D-arabino-heptonate 7-phosphate + Orthophosphate (R01826, EC 2.5.1.54). Catalysed by 3-deoxy-7-phosphoheptulonate synthase: O159_16440.
Step 2: 2-Dehydro-3-deoxy-D-arabino-heptonate 7-phosphate => 3-Dehydroquinate. 2-Dehydro-3-deoxy-D-arabino-heptonate 7-phosphate <=> 3-Dehydroquinate + Orthophosphate (R03083, EC 4.2.3.4). Catalysed by 3-dehydroquinate synthase: O159_11810.
Step 3: 3-Dehydroquinate <=> 3-Dehydroshikimate. 3-Dehydroquinate <=> 3-Dehydroshikimate + H2O (R03084, EC 4.2.1.10). Catalysed by 3-dehydroquinate dehydratase II: O159_11830.
Step 4: 3-Dehydroshikimate <=> Shikimate. Reaction R02413. No gene is listed for this step.
Step 5: Shikimate => Shikimate 3-phosphate. ATP + Shikimate <=> ADP + Shikimate 3-phosphate (R02412, EC 2.7.1.71). Catalysed by shikimate kinase: O159_11800.
Step 6: Shikimate 3-phosphate <=> 5-O-(1-Carboxyvinyl)-3-phosphoshikimate. Phosphoenolpyruvate + Shikimate 3-phosphate <=> Orthophosphate + 5-O-(1-Carboxyvinyl)-3-phosphoshikimate (R03460, EC 2.5.1.19). Catalysed by 3-phosphoshikimate 1-carboxyvinyltransferase: O159_22210.
Step 7: 5-O-(1-Carboxyvinyl)-3-phosphoshikimate => Chorismate. 5-O-(1-Carboxyvinyl)-3-phosphoshikimate <=> Chorismate + Orthophosphate (R01714, EC 4.2.3.5). Catalysed by chorismate synthase: O159_11790.

Tryptophan biosynthesis, chorismate => tryptophan (module M00023, partly present):
Step 1: Chorismate => Anthranilate. Chorismate + Ammonia <=> Anthranilate + Pyruvate + H2O (R00985, EC 4.1.3.27). Catalysed by anthranilate synthase component I: O159_12310. Alternatively: Chorismate + L-Glutamine <=> Anthranilate + Pyruvate + L-Glutamate (R00986, EC 4.1.3.27). Catalysed by anthranilate synthase component I: O159_12310.
Step 2: Anthranilate <=> N-(5-Phospho-D-ribosyl)anthranilate. N-(5-Phospho-D-ribosyl)anthranilate + Diphosphate <=> Anthranilate + 5-Phospho-alpha-D-ribose 1-diphosphate (R01073, EC 2.4.2.18). Catalysed by anthranilate phosphoribosyltransferase: O159_16020.
Step 3: N-(5-Phospho-D-ribosyl)anthranilate <=> 1-(2-Carboxyphenylamino)-1-deoxy-D-ribulose 5-phosphate (R03509, EC 5.3.1.24). Catalysed by phosphoribosyl isomerase A: O159_17560.
Step 4: 1-(2-Carboxyphenylamino)-1-deoxy-D-ribulose 5-phosphate <=> Indoleglycerol phosphate. 1-(2-Carboxyphenylamino)-1-deoxy-D-ribulose 5-phosphate <=> Indoleglycerol phosphate + CO2 + H2O (R03508, EC 4.1.1.48). Catalysed by indole-3-glycerol phosphate synthase: O159_12340.
Step 5: Indoleglycerol phosphate <=> L-Tryptophan. L-Serine + Indoleglycerol phosphate <=> L-Tryptophan + D-Glyceraldehyde 3-phosphate + H2O (R02722, EC 4.2.1.20). Catalysed by tryptophan synthase alpha chain: O159_12360; tryptophan synthase beta chain: O159_12350.

Phenylalanine biosynthesis, chorismate => phenylpyruvate => phenylalanine (module M00024, partly present):
Step 1: Chorismate <=> Prephenate (R01715, EC 5.4.99.5). Catalysed by chorismate mutase: O159_28260; chorismate mutase: O159_21940.
Step 2: Prephenate => Phenylpyruvate. Prephenate <=> Phenylpyruvate + H2O + CO2 (R01373, EC 4.2.1.51). Catalysed by prephenate dehydratase: O159_25670.
Step 3: Phenylpyruvate <=> L-Phenylalanine. L-Phenylalanine + 2-Oxoglutarate <=> Phenylpyruvate + L-Glutamate (R00694, EC 2.6.1.9). Catalysed by histidinol-phosphate aminotransferase: O159_27770, O159_17590.

Tyrosine biosynthesis, chorismate => HPP => tyrosine (module M00025, partly present):
Step 1: Chorismate <=> Prephenate. Reaction R01715 (O159_28260, O159_21940), as in step 1 of module M00024.
Step 2: Prephenate <=> 3-(4-Hydroxyphenyl)pyruvate. Prephenate + NAD+ <=> 3-(4-Hydroxyphenyl)pyruvate + CO2 + NADH + H+ (R01728, EC 1.3.1.12). Catalysed by prephenate dehydrogenase: O159_21280.
Step 3: 3-(4-Hydroxyphenyl)pyruvate <=> L-Tyrosine. L-Tyrosine + 2-Oxoglutarate <=> 3-(4-Hydroxyphenyl)pyruvate + L-Glutamate (R00734, EC 2.6.1.9). Catalysed by histidinol-phosphate aminotransferase: O159_27770, O159_17590.

Further reactions:
* L-Arogenate => L-Phenylalanine. L-Arogenate <=> L-Phenylalanine + H2O + CO2 (R00691, EC 4.2.1.51). Catalysed by prephenate dehydratase: O159_25670.
* Indoleglycerol phosphate <=> Indole. Indoleglycerol phosphate <=> Indole + D-Glyceraldehyde 3-phosphate (R02340, EC 4.2.1.20). Catalysed by tryptophan synthase alpha chain: O159_12360; tryptophan synthase beta chain: O159_12350.
* Indole => L-Tryptophan. L-Serine + Indole <=> L-Tryptophan + H2O (R00674, EC 4.2.1.20). Catalysed by tryptophan synthase alpha chain: O159_12360; tryptophan synthase beta chain: O159_12350.
